Transport, solvent extrusion in an organism or community that the file does not name
Subsystem of 2774_or_mb1_mdr_rdr_dp_mb2_lib_bz_fix (JorgeAEP/JorgeEspejel_MasterThesis), a genome-scale metabolic model of an organism or community that the file does not name. It holds 16 reactions and 8 genes.
The model file names no subsystems; reactions are grouped by the subsystem or pathway that their identifiers have in BiGG, VMH, KEGG or MetaCyc, so a group may be only a fragment of its pathway.

- Ampicillin [cytosol] + H+ [periplasm] → Ampicillin [extracellular space] + H+ [cytosol]. Ampicilin  transport out via proton antiport TtgABC system  cytoplasmexternal, encoded by (LFDGHD_00536 and LFDGHD_00537) or (LFDGHD_03769 and LFDGHD_04794 and LFDGHD_04796).
- Ampicillin [periplasm] + H+ [periplasm] → Ampicillin [extracellular space] + H+ [cytosol]. Ampicilin  transport out via proton antiport TtgABC system  periplasmexternal, encoded by (LFDGHD_00536 and LFDGHD_00537) or (LFDGHD_03769 and LFDGHD_04794 and LFDGHD_04796).
- Chloramphenicol [cytosol] + H+ [periplasm] → Chloramphenicol [extracellular space] + H+ [cytosol]. Chloramphenicol extrusion, encoded by (LFDGHD_00536 and LFDGHD_00537) or (LFDGHD_03769 and LFDGHD_04794 and LFDGHD_04796).
- Formaldehyde [cytosol] + H+ [periplasm] → Formaldehyde [extracellular space] + H+ [cytosol]. Formaldehyde extrusion pump, encoded by LFDGHD_00826 and LFDGHD_00828 and LFDGHD_04794.
- H+ [periplasm] + Indole 3 acetate [cytosol] → H+ [cytosol] + Indole 3 acetate [periplasm]. Indole 3 acetic acid export  periplasm, no gene assigned.
- H+ [periplasm] + Indole [cytosol] → H+ [cytosol] + Indole [extracellular space]. Indole transport out via proton antiport  cytosolexternal, encoded by (LFDGHD_00536 and LFDGHD_00537) or (LFDGHD_03769 and LFDGHD_04794 and LFDGHD_04796).
- H+ [periplasm] + Indole [periplasm] → H+ [cytosol] + Indole [extracellular space]. Indole transport out via proton antiport  periplasmexternal, encoded by (LFDGHD_00536 and LFDGHD_00537) or (LFDGHD_03769 and LFDGHD_04794 and LFDGHD_04796).
- H+ [periplasm] + M-Xylene [cytosol] → H+ [cytosol] + M-Xylene [extracellular space]. M xylene  transport out via proton antiport  cytosolexternal, encoded by (LFDGHD_00536 and LFDGHD_00537) or (LFDGHD_03769 and LFDGHD_04794 and LFDGHD_04796).
- H+ [periplasm] + M-Xylene [periplasm] → H+ [cytosol] + M-Xylene [extracellular space]. M xylene transport out via proton antiport  periplasmexternal, encoded by (LFDGHD_00536 and LFDGHD_00537) or (LFDGHD_03769 and LFDGHD_04794 and LFDGHD_04796).
- H+ [periplasm] + P-methyltoluene [cytosol] → H+ [cytosol] + P-methyltoluene [extracellular space]. P xylene  transport out via proton antiport  cytosolexternal, encoded by (LFDGHD_00536 and LFDGHD_00537) or (LFDGHD_03769 and LFDGHD_04794 and LFDGHD_04796).
- H+ [periplasm] + P-methyltoluene [periplasm] → H+ [cytosol] + P-methyltoluene [extracellular space]. P xylene transport out via proton antiport  periplasmexternal, encoded by (LFDGHD_00536 and LFDGHD_00537) or (LFDGHD_03769 and LFDGHD_04794 and LFDGHD_04796).
- H+ [periplasm] + Toluene [cytosol] → H+ [cytosol] + Toluene [extracellular space]. Toluene  transport out via proton antiport  cytosolexternal, encoded by (LFDGHD_00536 and LFDGHD_00537) or (LFDGHD_03769 and LFDGHD_04794 and LFDGHD_04796).
- H+ [periplasm] + Toluene [cytosol] → H+ [cytosol] + Toluene [periplasm]. Toluene  transport out via proton antiport  cytosolperiplasm, encoded by LFDGHD_02632.
- H+ [periplasm] + Toluene [periplasm] → H+ [cytosol] + Toluene [extracellular space]. Toluene transport out via proton antiport  periplasmexternal, encoded by (LFDGHD_00536 and LFDGHD_00537) or (LFDGHD_03769 and LFDGHD_04794 and LFDGHD_04796).
- H+ [periplasm] + Tetracycline [cytosol] → H+ [cytosol] + Tetracycline [extracellular space]. Tetracycline transport via TtgABC  system, encoded by (LFDGHD_00536 and LFDGHD_00537) or (LFDGHD_03769 and LFDGHD_04794 and LFDGHD_04796).
- H+ [periplasm] + Tetracycline [cytosol] → H+ [cytosol] + Tetracycline [periplasm]. Tetracycline Efflux  MSF, encoded by LFDGHD_02632.